Achromobacter xylosoxidans GCA_900009125.1 (cristalzucsd/Achromobacter_xylosoxidans): Tyrosine metabolism
Organism: Achromobacter xylosoxidans
4 reactions and 4 genes.
The model file names no subsystems; reactions are grouped by the subsystem or pathway that their identifiers have in BiGG, VMH, KEGG or MetaCyc, so a group may be only a fragment of its pathway.

reaction | equation | compartment | EC | gene rule | PMID
34HPPOR: 4 Hydroxyphenylpyruvateoxygen oxidoreductase | 3-(4-Hydroxyphenyl)pyruvate + O2 -> CO2 + Homogentisate | cytoplasm | 1.13.11.27 | G_CUR71830__46__1 [CUR71830.1] | -
HGNTOR: Homogentisateoxygen 1 2 oxidoreductase decyclizing | O2 + Homogentisate -> H+ + 4 Maleylacetoacetate | cytoplasm | 1.13.11.5 | G_CUR73407__46__1 [CUR73407.1] or G_CUR73407__46__1 [CUR73407.1] | -
MACACI: Maleylacetoacetate isomerase | 4 Maleylacetoacetate -> 4 Fumarylacetoacetate | cytoplasm | 5.2.1.2 | G_CUR70986__46__1 [CUR70986.1] | -
FUMAC: Fumarylacetoacetase | H2O + 4 Fumarylacetoacetate -> H+ + Acetoacetate + Fumarate | cytoplasm | 3.7.1.2 | G_CUR73406__46__1 [CUR73406.1] | -

Genes: G_CUR71830__46__1, G_CUR70986__46__1, G_CUR73407__46__1, G_CUR73406__46__1